Ascorbate and aldarate metabolism in Salmonella enterica subsp enterica serovar Montevideo str 366867
Subsystem of AGORA2 Salmonella enterica subsp enterica serovar Montevideo str 366867, a genome-scale metabolic model of Salmonella enterica subsp enterica serovar Montevideo str 366867, version 2.01. It holds 7 reactions and 11 genes.

- L-ascorbate-6-phosphate + Water => 3-keto-L-gulonate-6-phosphate + proton in the cytosol. L-ascorbate 6-phosphate lactonase (EC 3.1.1.-), encoded by SEEM867_RS14950.
- D-Galactarate => 5-Dehydro-4-deoxy-D-glucarate + Water in the cytosol. galactarate dehydratase (EC 4.2.1.42), encoded by (SEEM867_RS17955 or WP_000739135.1) or (SEEM867_RS00160 or WP_000822141.1).
- 5-Dehydro-4-deoxy-D-glucarate => 2-Hydroxy-3-oxopropanoate + Pyruvate in the cytosol. 5-dehydro-4-deoxyglucarate aldolase (EC 4.1.2.20), encoded by SEEM867_RS17950.
- 2-Hydroxy-3-oxopropanoate + Pyruvate <=> 2-Dehydro-3-deoxy-D-glucarate in the cytosol. 2-dehydro-3-deoxyglucarate aldolase (EC 4.1.2.20), encoded by SEEM867_RS17950.
- D-glucarate(2-) => 5-Dehydro-4-deoxy-D-glucarate + Water in the cytosol. glucarate dehydratase (EC 4.2.1.40), encoded by (WP_000107113.1 or SEEM867_RS07185 or WP_071585770.1) or WP_000282953.1.
- D-glucarate(2-) => 2-Dehydro-3-deoxy-D-glucarate + Water in the cytosol. D-glucarate hydro-lyase (EC 4.2.1.40), encoded by (WP_071585770.1 or WP_000107113.1 or SEEM867_RS07185) or WP_000282953.1.
- L-gulono-1,4-lactone + Water <=> L-gulonate + proton in the cytosol. L-Gulono-1,4-lactone lactonohydrolase, encoded by WP_000560525.1.